D-Glutamine and D-glutamate metabolism in [Clostridium] sp. CAG:389 (metagenomic species pangenome msp_1139)
Subsystem of Gut microbiome atlas model msp_1139, a genome-scale metabolic model of [Clostridium] sp. CAG:389 (metagenomic species pangenome msp_1139). It holds 3 reactions.
The model file names no subsystems; reactions are grouped by the subsystem or pathway that their identifiers have in BiGG, VMH, KEGG or MetaCyc, so a group may be only a fragment of its pathway.

reaction | equation | compartment | EC | gene rule | PMID
L-Glutamate racemase | L-Glutamate <=> D-Glutamate | cytosol | 5.1.1.3 | - | -
UDP-N-acetylmuramoyl-L-alanine:D-glutamate ligase(ADP-forming) | ATP + D-Glutamate + UDP-N-acetylmuramoyl-L-alanine => ADP + Phosphate + H+ + UDP-N-acetylmuramoyl-L-alanyl-D-glutamate | cytosol | 6.3.2.9 | - | -
UDP-N-acetylmuramate:L-alanine ligase (ADP-forming) | ATP + L-Alanine + UDP-MurNAc => ADP + Phosphate + H+ + UDP-N-acetylmuramoyl-L-alanine | cytosol | 6.3.2.8 | - | -